Glycine, serine and threonine metabolism in Burkholderia cenocepacia (strain AU 1054)
Subsystem of Path2Models BMID000000141218, a genome-scale metabolic model of Burkholderia cenocepacia (strain AU 1054). It holds 43 reactions and 93 genes.
The model assigns no subsystems; reactions are grouped by the KEGG pathway of their KEGG reaction, so a group may be only a fragment of its pathway. Arrows are two-way because the pipeline did not curate directions.

- 2-oxoglutarate + O-phospho-L-serine ⇌ 3-phospho-hydroxypyruvate + L-glutamate in the intracellular. 3-Phosphoserine:2-oxoglutarate aminotransferase (EC 2.6.1.52), encoded by Bcen_0563 or MetaCyc_GHKX_579_MONOMER. KEGG R04173.
- H(+) + NADH(2-) + 3-phospho-hydroxypyruvate ⇌ 3-phospho-D-glycerate + NAD(+) in the intracellular. 3-Phospho-D-glycerate:NAD+ 2-oxidoreductase (EC 1.1.1.95), encoded by Bcen_2519 or Bcen_3835 or Bcen_5465 or MetaCyc_GHKX_6446_MONOMER. KEGG R01513.
- 3-phospho-D-glycerate ⇌ 2-phospho-D-glycerate in the intracellular. 2-Phospho-D-glycerate 2,3-phosphomutase (EC 5.4.2.1, 5.4.2.4), encoded by Bcen_0202 or Bcen_2243 or MetaCyc_GHKX_3151_MONOMER or MetaCyc_GHKX_5097_MONOMER or MetaCyc_GHKX_208_MONOMER or MetaCyc_GHKX_1883_MONOMER or MetaCyc_GHKX_2290_MONOMER. KEGG R01518.
- H(+) + 2-phospho-D-glycerate + ADP ⇌ D-glycerate + ATP in the intracellular. ATP:(R)-glycerate 2-phosphotransferase (EC 2.7.1.165, 2.7.1.31), encoded by MetaCyc_GHKX_6249_MONOMER. KEGG R08572.
- H(+) + 3-phospho-D-glycerate + ADP ⇌ D-glycerate + ATP in the intracellular. ATP:(R)-glycerate 3-phosphotransferase (EC 2.7.1.31), encoded by Bcen_6154 or MetaCyc_GHKX_6249_MONOMER. KEGG R01514.
- H(+) + NADH(2-) + 3-hydroxypyruvate ⇌ D-glycerate + NAD(+) in the intracellular. D-Glycerate:NAD+ 2-oxidoreductase (EC 1.1.1.26, 1.1.1.29, 1.1.1.79, 1.1.1.81), encoded by Bcen_1211 or Bcen_2344 or Bcen_6449. KEGG R01388.
- H(+) + 3-hydroxypyruvate + NADPH ⇌ D-glycerate + NADP(+) in the intracellular. D-Glycerate:NADP+ 2-oxidoreductase (EC 1.1.1.79, 1.1.1.81, 1.1.1.92), encoded by Bcen_2344 or Bcen_6449 or Bcen_1211. KEGG R01392.
- H2O + betaine aldehyde + NADP(+) ⇌ 2 H(+) + betaine + NADPH in the intracellular. p-Cumic alcohol:NADP+ oxidoreductase (EC 1.2.1.8), encoded by Bcen_3269 or Bcen_3666 or Bcen_3713. KEGG R02566.
- H2O + betaine aldehyde + NAD(+) ⇌ 2 H(+) + NADH(2-) + betaine in the intracellular. p-cumic alcohol:NAD+ oxidoreductase (EC 1.2.1.3, 1.2.1.8), encoded by Bcen_3269 or Bcen_3666 or Bcen_3713 or MetaCyc_GHKX_3343_MONOMER or MetaCyc_GHKX_3661_MONOMER or MetaCyc_GHKX_3741_MONOMER or MetaCyc_GHKX_3788_MONOMER or MetaCyc_GHKX_4208_MONOMER. KEGG R02565.
- homocysteine zwitterion + betaine ⇌ N,N-dimethylglycine zwitterion + L-methionine zwitterion in the intracellular. Trimethylaminoacetate:L-homosysteine S-methyltransferase (EC 2.1.1.5), encoded by Bcen_2302 or Bcen_2303 or Bcen_3081. KEGG R02821.
- 2 H(+) + NADH(2-) + L-2-amino-3-oxobutanoate ⇌ L-threonine zwitterion + NAD(+) in the intracellular. L-threonine:NAD+ oxidoreductase (EC 1.1.1.103), encoded by Bcen_5157 or MetaCyc_GHKX_5234_MONOMER. KEGG R01465.
- H(+) + NADH(2-) + L-aspartate 4-semialdehyde ⇌ L-homoserine zwitterion + NAD(+) in the intracellular. L-Homoserine:NAD+ oxidoreductase (EC 1.1.1.3), encoded by Bcen_6225. KEGG R01773.
- H(+) + O-phosphonato-L-homoserine(2-) + ADP ⇌ ATP + L-homoserine zwitterion in the intracellular. ATP:L-homoserine O-phosphotransferase (EC 2.7.1.39), encoded by Bcen_4497 or MetaCyc_GHKX_4572_MONOMER. KEGG R01771.
- H(+) + L-aspartate 4-semialdehyde + NADPH ⇌ L-homoserine zwitterion + NADP(+) in the intracellular. L-homoserine:NADP+ oxidoreductase (EC 1.1.1.3), encoded by Bcen_6225 or MetaCyc_GHKX_6322_MONOMER. KEGG R01775.
- H(+) + 4-phosphonato-L-aspartic acid(2-) + NADPH ⇌ L-aspartate 4-semialdehyde + NADP(+) + phosphate in the intracellular. L-Aspartate-4-semialdehyde:NADP+ oxidoreductase (phosphorylating) (EC 1.2.1.11), encoded by Bcen_4414 or MetaCyc_GHKX_4488_MONOMER. KEGG R02291.
- 2-oxoglutarate + L-2,4-diazaniumylbutyrate ⇌ L-aspartate 4-semialdehyde + L-glutamate in the intracellular. L-2,4-diaminobutyrate:2-oxoglutarate 4-aminotransferase (EC 2.6.1.-, 2.6.1.76), encoded by Bcen_5799. KEGG R06977.
- H2O + L-aspartate 4-semialdehyde + NAD(+) ⇌ H(+) + H(+) + NADH(2-) + L-aspartate(1-) in the intracellular. L-Aspartate-4-semialdehyde:NAD+ oxidoreductase (EC 1.2.1.-), encoded by Bcen_5800. KEGG R09805.
- ATP + L-aspartate(1-) ⇌ 4-phosphonato-L-aspartic acid(2-) + ADP in the intracellular. ATP:L-aspartate 4-phosphotransferase (EC 2.7.2.4), encoded by Bcen_6003 or MetaCyc_GHKX_6089_MONOMER. KEGG R00480.
- H(+) + NADH(2-) + lipoylprotein ⇌ dihydrolipoylprotein + NAD(+) in the intracellular. dihydrolipoylprotein:NAD+ oxidoreductase (EC 1.8.1.4), encoded by Bcen_0765 or Bcen_1030 or Bcen_4916 or Bcen_5942. KEGG R03815.
- NH4(+) + dihydrolipoylprotein + (6R)-5,10-methylenetetrahydrofolate ⇌ (6S)-5,6,7,8-tetrahydrofolate + S(8)-aminomethyldihydrolipoylprotein in the intracellular. S-aminomethyldihydrolipoylprotein:(6S)-tetrahydrofolate aminomethyltransferase (ammonia-forming) (EC 2.1.2.10), encoded by Bcen_2909 or Bcen_0323 or Bcen_3283. KEGG R04125.
- CO(2) + S(8)-aminomethyldihydrolipoylprotein ⇌ glycine + lipoylprotein in the intracellular. glycine:lipoylprotein oxidoreductase (decarboxylating and acceptor-aminomethylating) (EC 1.4.4.2), encoded by Bcen_2911. KEGG R03425.
- glycine + acetaldehyde ⇌ L-allothreonine zwitterion in the intracellular. L-Allothreonine acetaldehyde-lyase (EC 4.1.2.48, 4.1.2.49, 4.1.2.5), encoded by Bcen_5386. KEGG R06171.
- H2O + sarcosine + dioxygen ⇌ hydrogen peroxide + glycine + formaldehyde in the intracellular. sarcosine:oxygen oxidoreductase (demethylating) (EC 1.5.3.1), encoded by Bcen_3216 or Bcen_3217 or Bcen_3218 or Bcen_3219 or Bcen_4733 or MetaCyc_GHKX_3290_MONOMER or MetaCyc_GHKX_3293_MONOMER. KEGG R00610.
- H2O + Electron-transferring flavoprotein + sarcosine ⇌ a reduced electron-transfer flavoprotein + glycine + formaldehyde in the intracellular. sarcosine:electron-transfer flavoprotein oxidoreductase (demethylating) (EC 1.5.8.3), encoded by Bcen_3216 or Bcen_3217 or Bcen_3218 or Bcen_3219 or Bcen_4733. KEGG R00611.
- (6R)-5,10-methylenetetrahydrofolate + H2O + glycine ⇌ L-serine + (6S)-5,6,7,8-tetrahydrofolate in the intracellular. 5,10-Methylenetetrahydrofolate:glycine hydroxymethyltransferase (EC 2.1.2.1), encoded by Bcen_0323 or Bcen_3283 or Bcen_2909 or MetaCyc_GHKX_3357_MONOMER or MetaCyc_GHKX_330_MONOMER. KEGG R00945.
- H2O + O-phospho-L-serine ⇌ L-serine + phosphate in the intracellular. O-phospho-L-serine phosphohydrolase (EC 3.1.3.2, 3.1.3.26, 3.1.3.3, 3.1.3.8), encoded by Bcen_6301 or MetaCyc_GHKX_6399_MONOMER. KEGG R00582.
- NH4(+) + pyruvate ⇌ L-serine in the intracellular. L-serine ammonia-lyase (EC 4.2.1.13, 4.3.1.15, 4.3.1.17, 4.3.1.19), encoded by Bcen_2913 or Bcen_3215 or Bcen_2124 or Bcen_3918 or Bcen_5805 or Bcen_6133 or MetaCyc_GHKX_3289_MONOMER or MetaCyc_GHKX_799_MONOMER or MetaCyc_GHKX_2982_MONOMER. KEGG R00220.
- H(+) + CMP + 3-sn-phosphatidyl-L-serine ⇌ a CDP-diacylglycerol + L-serine in the intracellular. CDP-diacylglycerol:L-serine 3-phosphatidyltransferase (EC 2.7.8.8), encoded by Bcen_1650 or MetaCyc_GHKX_1691_MONOMER. KEGG R01800.
- H2O + D-glyceraldehyde 3-phosphate + L-tryptophan zwitterion ⇌ L-serine + (1S,2R)-1-C-(indol-3-yl)glycerol 3-phosphate(2-) in the intracellular. L-serine hydro-lyase [adding 1-C-(indol-3-yl)glycerol 3-phosphate; L-tryptophan and glyceraldehyde-3-phosphate-forming] (EC 4.2.1.20), encoded by Bcen_4407 or Bcen_4409 or MetaCyc_GHKX_4481_MONOMER or MetaCyc_GHKX_4483_MONOMER. KEGG R02722.
- L-serine + glyoxylate ⇌ glycine + 3-hydroxypyruvate in the intracellular. L-Serine:glyoxylate aminotransferase (EC 2.6.1.45), encoded by Bcen_0323 or Bcen_3283. KEGG R00588.
- glycine + acetaldehyde ⇌ L-threonine zwitterion in the intracellular. L-threonine acetaldehyde-lyase (glycine-forming) (EC 4.1.2.48, 4.1.2.5), encoded by Bcen_5386 or MetaCyc_GHKX_5463_MONOMER. KEGG R00751.
- NH4(+) + 2-oxobutanoate ⇌ L-threonine zwitterion in the intracellular. L-threonine ammonia-lyase (2-oxobutanoate-forming) (EC 4.3.1.19), encoded by Bcen_2124 or Bcen_3918 or Bcen_5805 or Bcen_6133 or MetaCyc_GHKX_5883_MONOMER or MetaCyc_GHKX_3993_MONOMER or MetaCyc_GHKX_2170_MONOMER. KEGG R00996.
- O-phosphonato-L-homoserine(2-) + H2O ⇌ L-threonine zwitterion + phosphate in the intracellular. O-phospho-L-homoserine phosphate-lyase (adding water;L-threonine-forming) (EC 4.2.3.1, 4.2.99.2), encoded by Bcen_6226 or MetaCyc_GHKX_6323_MONOMER. KEGG R01466.
- H(+) + CoA + L-2-amino-3-oxobutanoate ⇌ acetyl-CoA(4-) + glycine in the intracellular. Acetyl-CoA:glycine C-acetyltransferase (EC 2.3.1.29, 2.3.1.37), encoded by Bcen_5158 or MetaCyc_GHKX_5235_MONOMER. KEGG R00371.
- H(+) + NADH(2-) + betaine aldehyde ⇌ NAD(+) + choline in the intracellular. R08557 (EC 1.1.1.-, 1.1.1.1, 1.1.99.1), encoded by Bcen_2973 or Bcen_3268. KEGG R08557.
- 2 H(+) + 2 reduced ferredoxin + dioxygen + choline ⇌ 2 oxidized ferredoxin + 2 H2O + betaine aldehyde in the intracellular. choline,reduced-ferredoxin:oxygen oxidoreductase (EC 1.14.15.7), encoded by Bcen_4489. KEGG R07409.
- choline + an oxidized electron acceptor ⇌ AH2 + betaine aldehyde in the intracellular. choline:acceptor 1-oxidoreductase (EC 1.1.99.1), encoded by Bcen_2973 or Bcen_3268 or MetaCyc_GHKX_3342_MONOMER. KEGG R01025.
- H(+) + betaine aldehyde + NADPH ⇌ NADP(+) + choline in the intracellular. R08558 (EC 1.1.1.-, 1.1.1.1), encoded by Bcen_2973 or Bcen_3268. KEGG R08558.
- NH4(+) + pyruvate ⇌ D-serine zwitterion in the intracellular. D-serine ammonia-lyase (EC 4.3.1.18), encoded by Bcen_2130. KEGG R00221.
- NH4(+) + hydrogen peroxide + methylglyoxal ⇌ ammonioacetone + H2O + dioxygen in the intracellular. aminoacetone:oxygen oxidoreductase(deaminating) (EC 1.4.3.21, 1.4.3.4), encoded by Bcen_5037 or Bcen_5048. KEGG R02529.
- H2O + ectoine zwitterion ⇌ N-alpha-Acetyl-L-2,4-diaminobutyrate in the intracellular. R09800 (EC 4.2.1.108), encoded by Bcen_5803. KEGG R09800.
- H2O + N-alpha-Acetyl-L-2,4-diaminobutyrate ⇌ acetate + L-2,4-diazaniumylbutyrate in the intracellular. N2-acetyl-L-2,4-diaminobutanoate amidohydrolase (EC 3.5.1.-), encoded by Bcen_5802. KEGG R09801.
- H2O + creatine zwitterion ⇌ urea + sarcosine in the intracellular. Creatine amidinohydrolase (EC 3.5.3.3), no gene assigned. KEGG R01566.

Genes: Bcen_0202, Bcen_2243, MetaCyc_GHKX_3151_MONOMER, MetaCyc_GHKX_5097_MONOMER, MetaCyc_GHKX_208_MONOMER, MetaCyc_GHKX_1883_MONOMER, MetaCyc_GHKX_2290_MONOMER, Bcen_4489, Bcen_2973, Bcen_3268, MetaCyc_GHKX_3342_MONOMER, Bcen_3269, Bcen_3666, Bcen_3713, MetaCyc_GHKX_3343_MONOMER, MetaCyc_GHKX_3661_MONOMER, MetaCyc_GHKX_3741_MONOMER, MetaCyc_GHKX_3788_MONOMER, MetaCyc_GHKX_4208_MONOMER, Bcen_6154, MetaCyc_GHKX_6249_MONOMER, Bcen_2519, Bcen_3835, Bcen_5465, MetaCyc_GHKX_6446_MONOMER, Bcen_1211, Bcen_2344, Bcen_6449, Bcen_5386, Bcen_6003, MetaCyc_GHKX_6089_MONOMER, Bcen_0563, MetaCyc_GHKX_579_MONOMER, Bcen_3216, Bcen_3217, Bcen_3218, Bcen_3219, Bcen_4733, MetaCyc_GHKX_3290_MONOMER, MetaCyc_GHKX_3293_MONOMER, Bcen_6301, MetaCyc_GHKX_6399_MONOMER, Bcen_0323, Bcen_3283, Bcen_2909, MetaCyc_GHKX_3357_MONOMER, MetaCyc_GHKX_330_MONOMER, Bcen_2124, Bcen_3918, Bcen_5805, Bcen_6133, MetaCyc_GHKX_5883_MONOMER, MetaCyc_GHKX_3993_MONOMER, MetaCyc_GHKX_2170_MONOMER, MetaCyc_GHKX_5463_MONOMER, Bcen_6226, MetaCyc_GHKX_6323_MONOMER, Bcen_5157, MetaCyc_GHKX_5234_MONOMER, Bcen_5158, MetaCyc_GHKX_5235_MONOMER, Bcen_4414, MetaCyc_GHKX_4488_MONOMER, Bcen_2913, Bcen_3215, MetaCyc_GHKX_3289_MONOMER, MetaCyc_GHKX_799_MONOMER, MetaCyc_GHKX_2982_MONOMER, Bcen_4497, MetaCyc_GHKX_4572_MONOMER, Bcen_2911, Bcen_6225, MetaCyc_GHKX_6322_MONOMER, Bcen_2130, Bcen_5037, Bcen_5048, Bcen_0765, Bcen_1030, Bcen_4916, Bcen_5942, Bcen_1650, MetaCyc_GHKX_1691_MONOMER, Bcen_4407, Bcen_4409, MetaCyc_GHKX_4481_MONOMER, MetaCyc_GHKX_4483_MONOMER, Bcen_5803, Bcen_5802, Bcen_5799, Bcen_5800, Bcen_2302, Bcen_2303, Bcen_3081